lane122s000605_bin.3.p (franciscozorrilla/soil_auxo): Glutamate metabolism
Organism: an organism or community that the file does not name
6 reactions and 8 genes.
The model file names no subsystems; reactions are grouped by the subsystem or pathway that their identifiers have in BiGG, VMH, KEGG or MetaCyc, so a group may be only a fragment of its pathway.

1. Glutaminase (GLUNpp), EC 1.4.1.13, 1.4.7.1, 3.5.1.2, 3.5.1.38, 4.3.3.6, 6.3.4.2, 6.3.5.2, 6.3.5.4, 6.3.5.5
   L-Glutamine + H2O => L-Glutamate + Ammonium  (periplasm)
   Genes: NODE_1603_length_1620_cov_1_383668_1
   Rhea 15889, 15890; KEGG R00256; MetaNetX MNXR100030

2. Glutamine synthetase (GLNS), EC 6.3.1.2
   ATP + L-Glutamate + Ammonium => ADP + L-Glutamine + H+ + Phosphate  (cytosol)
   Genes: NODE_152_length_5662_cov_2_159534_5 or NODE_796_length_2662_cov_1_607350_4
   Rhea 16169, 16170; KEGG R00253; MetaNetX MNXR100024

3. Glutamate synthase  NADH2 (GLUSx), EC 1.4.1.14
   2-Oxoglutarate + L-Glutamine + H+ + NADH => 2 L-Glutamate + NAD+  (cytosol)
   Genes: NODE_107_length_6344_cov_2_055689_1
   Rhea 13753, 13754; KEGG R00093; MetaNetX MNXR100289

4. Glutamate dehydrogenase  NAD (GLUDxi), EC 1.4.1.2, 1.4.1.3, 1.4.1.4
   L-Glutamate + H2O + NAD+ <=> 2-Oxoglutarate + H+ + NADH + Ammonium  (cytosol)
   Genes: NODE_1186_length_2041_cov_1_378310_1
   Rhea 15133, 15134; KEGG R00243; MetaNetX MNXR100085

5. Glutamate dehydrogenase (NADP) (GLUDy), EC 1.4.1.13, 1.4.1.3, 1.4.1.4
   L-Glutamate + H2O + NADP+ <=> 2-Oxoglutarate + H+ + NADPH + Ammonium  (cytosol)
   Genes: NODE_1186_length_2041_cov_1_378310_1
   Rhea 11612, 11613; KEGG R00248; MetaNetX MNXR100086

6. Glutamate synthase (NADPH) (GLUSy), EC 1.4.1.13
   2-Oxoglutarate + L-Glutamine + H+ + NADPH => 2 L-Glutamate + NADP+  (cytosol)
   Genes: NODE_1551_length_1676_cov_0_888680_2 or NODE_716_length_2847_cov_1_875451_2 or NODE_864_length_2502_cov_1_461856_1
   Rhea 15501, 15502; KEGG R00114; MetaNetX MNXR100291